208479.0 (lanl/friendlyNets): Glyoxylate and dicarboxylate metabolism
Organism: Enterocloster bolteae
8 reactions and 14 genes.
The model file names no subsystems; reactions are grouped by the subsystem or pathway that their identifiers have in BiGG, VMH, KEGG or MetaCyc, so a group may be only a fragment of its pathway.

reaction | equation | compartment | EC | gene rule | PMID
(R)-Glycerate:NAD+ oxidoreductase | NAD + Glycerate <=> Tartronate semialdehyde + NADH + H+ | cytosol | 1.1.1.60 | UOX69599.1 or UOX72708.1 | -
(R)-Glycerate:NADP+ oxidoreductase | NADP + Glycerate <=> NADPH + H+ + Tartronate semialdehyde | cytosol | 1.1.1.60 | UOX69599.1 or UOX72708.1 | -
(R,R)-tartrate hydro-lyase (oxaloacetate-forming) | Tartrate => H2O + Oxaloacetate | cytosol | 4.2.1.32 | UOX72745.1 or UOX69400.1 or UOX71417.1 or UOX71419.1 or UOX69399.1 or UOX71418.1 | -
4-hydroxy-2-oxoglutarate glyoxylate-lyase (pyruvate-forming) | 4-Hydroxy-2-oxoglutarate <=> Pyruvate + Glyoxalate | cytosol | 4.1.3.16, 4.1.3.42 | UOX71571.1 and UOX71571.1 | -
Glycolate:NADP+ oxidoreductase | Glycolate + NADP <=> Glyoxalate + NADPH + H+ | cytosol | 1.1.1.26, 1.1.1.79 | UOX68305.1 or UOX68305.1 | -
Glycolate:NAD+ oxidoreductase | NAD + Glycolate <=> NADH + Glyoxalate + H+ | cytosol | 1.1.1.26, 1.1.1.29, 1.1.99.14 | UOX68305.1 | -
Formate:NAD+ oxidoreductase | NAD + Formate => NADH + CO2 | cytosol | 1.17.1.9, 1.2.1.2 | UOX69507.1 | -
2-Phosphoglycolate phosphohydrolase | 2-Phosphoglycolate + H2O => Phosphate + Glycolate | cytosol | 3.1.3.18 | UOX72749.1 or UOX67518.1 or UOX68370.1 | -